Lactobacillus_brevis_EW_SEED_model (opencobra/COBRA.papers): Riboflavin metabolism
Organism: Levilactobacillus brevis EW
8 reactions and 5 genes.
The model file names no subsystems; reactions are grouped by the subsystem or pathway that their identifiers have in BiGG, VMH, KEGG or MetaCyc, so a group may be only a fragment of its pathway.

1. D ribulose 5 phosphate formate lyase L 3 4 dihydroxybutan 2 one 4 phosphate forming (rxn05040_c0), EC 4.1.99.12
   D-Ribulose5-phosphate → Formate + H+ + 3-4-dihydroxy-2-butanone4-phosphate  (cytosol_0)
   Genes: LBLWJ_RS0111855 and LBLWJ_RS0111855

2. 5 amino 6 D ribitylaminouracil butanedionetransferase (rxn03080_c0), EC 2.5.1.78
   4--1-D-Ribitylamino-5-aminouracil + 3-4-dihydroxy-2-butanone4-phosphate ⇌ 2 H2O + Phosphate + H+ + 6-7-Dimethyl-8--1-D-ribityllumazine  (cytosol_0)
   Genes: LBLWJ_RS0111860

3. 6 7 Dimethyl 8 1 D ribityllumazine 6 7 dimethyl 8 1 D ribityllumazine 2 3 butanediyltransferase (rxn00048_c0), EC 2.5.1.9
   H+ + 2 6-7-Dimethyl-8--1-D-ribityllumazine → Riboflavin + 4--1-D-Ribitylamino-5-aminouracil  (cytosol_0)
   Genes: LBLWJ_RS0111850

4. ATP:riboflavin 5'-phosphotransferase (rxn00392_c0), EC 2.7.1.26
   ATP + Riboflavin ⇌ ADP + FMN + H+  (cytosol_0)
   Genes: LBLWJ_RS0100535 and LBLWJ_RS0100535

5. ATP:FMN adenylyltransferase (rxn00122_c0), EC 2.7.7.2
   ATP + FMN → PPi + FAD  (cytosol_0)
   Genes: LBLWJ_RS0100535 and LBLWJ_RS0100535

6. GTP 7 8 8 9 dihydrolase diphosphate forming (rxn00300_c0), EC 3.5.4.25
   3 H2O + GTP → PPi + Formate + 3 H+ + 2,5-Diamino-6-(5'-phosphoribosylamino)-4-pyrimidineone  (cytosol_0)
   Genes: LBLWJ_RS0111855

7. 2 5 Diamino 6 hydroxy 4 5 phosphoribosylamino pyrimidine 2 aminohydrolase (rxn02475_c0), EC 3.5.4.26
   H2O + H+ + 2,5-Diamino-6-(5'-phosphoribosylamino)-4-pyrimidineone → NH3 + 5-Amino-6--5-phosphoribosylaminouracil  (cytosol_0)
   Genes: LBLWJ_RS0111845 and LBLWJ_RS0111845

8. 5-amino-6-(5-phosphoribitylamino)uracil:NADP+ 1'-oxidoreductase (rxn02474_c0), EC 1.1.1.193
   NADP + 5-Amino-6--5-phosphoribitylaminouracil ⇌ NADPH + H+ + 5-Amino-6--5-phosphoribosylaminouracil  (cytosol_0)
   Genes: LBLWJ_RS0111845